A KEGG organism pathway
Organism: Citrus sinensis (Valencia orange) (Eukaryotes > Plants > Eudicots > Rue family)
The steps and any description are KEGG's general ones. This genome's genes are matched to them by orthology.

## Reaction sequence 1
1) Pyruvate => (S)-2-Acetolactate. (S)-2-Acetolactate + CO2 <=> 2 Pyruvate (R00226, EC 2.2.1.6). Catalysed by acetolactate synthase I/II/III large subunit: 102614857, 102623451; acetolactate synthase I/III small subunit: 102623499, 102626161.
2) (S)-2-Acetolactate <=> 3-Hydroxy-3-methyl-2-oxobutanoic acid (R05071, EC 1.1.1.86). Catalysed by ketol-acid reductoisomerase: 102606812, 102629524.
3) 3-Hydroxy-3-methyl-2-oxobutanoic acid => (R)-2,3-Dihydroxy-3-methylbutanoate. (R)-2,3-Dihydroxy-3-methylbutanoate + NADP+ <=> 3-Hydroxy-3-methyl-2-oxobutanoic acid + NADPH + H+ (R04440, EC 1.1.1.86). Catalysed by ketol-acid reductoisomerase: 102606812, 102629524.
- Alternative to steps 2-3: (S)-2-Acetolactate => (R)-2,3-Dihydroxy-3-methylbutanoate. (R)-2,3-Dihydroxy-3-methylbutanoate + NADP+ <=> (S)-2-Acetolactate + NADPH + H+ (R04439, EC 1.1.1.86). Catalysed by ketol-acid reductoisomerase: 102606812, 102629524.
4) (R)-2,3-Dihydroxy-3-methylbutanoate => 3-Methyl-2-oxobutanoic acid. (R)-2,3-Dihydroxy-3-methylbutanoate <=> 3-Methyl-2-oxobutanoic acid + H2O (R04441, EC 4.2.1.9). Catalysed by dihydroxy-acid dehydratase: 102607008.
5) 3-Methyl-2-oxobutanoic acid <=> L-Valine. L-Valine + 2-Oxoglutarate <=> 3-Methyl-2-oxobutanoic acid + L-Glutamate (R01214, EC 2.6.1.42). Catalysed by branched-chain amino acid aminotransferase: 102614136, 102614378, 102614611, 102627781, 102628273, 102628935.
6) New starting compound: 2-Oxobutanoate => (S)-2-Aceto-2-hydroxybutanoate. Pyruvate + 2-Oxobutanoate <=> (S)-2-Aceto-2-hydroxybutanoate + CO2 (R08648, EC 2.2.1.6). Catalysed by acetolactate synthase I/II/III large subunit: 102614857, 102623451; acetolactate synthase I/III small subunit: 102623499, 102626161.
7) (S)-2-Aceto-2-hydroxybutanoate <=> (R)-3-Hydroxy-3-methyl-2-oxopentanoate (R05069, EC 1.1.1.86). Catalysed by ketol-acid reductoisomerase: 102606812, 102629524.
8) (R)-3-Hydroxy-3-methyl-2-oxopentanoate => (R)-2,3-Dihydroxy-3-methylpentanoate. (R)-2,3-Dihydroxy-3-methylpentanoate + NADP+ <=> (R)-3-Hydroxy-3-methyl-2-oxopentanoate + NADPH + H+ (R05068, EC 1.1.1.86). Catalysed by ketol-acid reductoisomerase: 102606812, 102629524.
9) (R)-2,3-Dihydroxy-3-methylpentanoate => (S)-3-Methyl-2-oxopentanoic acid. (R)-2,3-Dihydroxy-3-methylpentanoate <=> (S)-3-Methyl-2-oxopentanoic acid + H2O (R05070, EC 4.2.1.9). Catalysed by dihydroxy-acid dehydratase: 102607008.
10) (S)-3-Methyl-2-oxopentanoic acid <=> L-Isoleucine. L-Isoleucine + 2-Oxoglutarate <=> (S)-3-Methyl-2-oxopentanoic acid + L-Glutamate (R02199, EC 2.6.1.42). Catalysed by branched-chain amino acid aminotransferase: 102614136, 102614378, 102614611, 102627781, 102628273, 102628935.

## Reaction sequence 2
1) L-Aspartate => 4-Phospho-L-aspartate. ATP + L-Aspartate <=> ADP + 4-Phospho-L-aspartate (R00480, EC 2.7.2.4). Catalysed by aspartate kinase: 102620870; bifunctional aspartokinase / homoserine dehydrogenase 1: 102628536.
2) 4-Phospho-L-aspartate => L-Aspartate 4-semialdehyde. L-Aspartate 4-semialdehyde + Orthophosphate + NADP+ <=> 4-Phospho-L-aspartate + NADPH + H+ (R02291, EC 1.2.1.11). Catalysed by aspartate-semialdehyde dehydrogenase: 102608194.
3) L-Aspartate 4-semialdehyde => (2S,4S)-4-Hydroxy-2,3,4,5-tetrahydrodipicolinate. L-Aspartate 4-semialdehyde + Pyruvate <=> (2S,4S)-4-Hydroxy-2,3,4,5-tetrahydrodipicolinate + H2O (R10147, EC 4.3.3.7). Catalysed by 4-hydroxy-tetrahydrodipicolinate synthase: 102610554.
4) (2S,4S)-4-Hydroxy-2,3,4,5-tetrahydrodipicolinate => 2,3,4,5-Tetrahydrodipicolinate. 2,3,4,5-Tetrahydrodipicolinate + NAD+ + H2O <=> (2S,4S)-4-Hydroxy-2,3,4,5-tetrahydrodipicolinate + NADH + H+ (R04198, EC 1.17.1.8). Catalysed by 4-hydroxy-tetrahydrodipicolinate reductase: 102608984. Alternatively: 2,3,4,5-Tetrahydrodipicolinate + NADP+ + H2O <=> (2S,4S)-4-Hydroxy-2,3,4,5-tetrahydrodipicolinate + NADPH + H+ (R04199, EC 1.17.1.8). Catalysed by 4-hydroxy-tetrahydrodipicolinate reductase: 102608984.
5) 2,3,4,5-Tetrahydrodipicolinate => LL-2,6-Diaminoheptanedioate. LL-2,6-Diaminoheptanedioate + 2-Oxoglutarate <=> 2,3,4,5-Tetrahydrodipicolinate + L-Glutamate + H2O (R07613, EC 2.6.1.83). Catalysed by LL-diaminopimelate aminotransferase: 102619865, 102623766, 102624854.
6) LL-2,6-Diaminoheptanedioate <=> meso-2,6-Diaminoheptanedioate (R02735, EC 5.1.1.7). Catalysed by diaminopimelate epimerase: 102618536.
7) meso-2,6-Diaminoheptanedioate => L-Lysine. meso-2,6-Diaminoheptanedioate <=> L-Lysine + CO2 (R00451, EC 4.1.1.20). Catalysed by diaminopimelate decarboxylase: 102612099.

## Reaction sequence 3
1) 5-Phospho-alpha-D-ribose 1-diphosphate => 1-(5-Phospho-D-ribosyl)-ATP. 1-(5-Phospho-D-ribosyl)-ATP + Diphosphate <=> ATP + 5-Phospho-alpha-D-ribose 1-diphosphate (R01071, EC 2.4.2.17). Catalysed by ATP phosphoribosyltransferase: 102610975.
2) 1-(5-Phospho-D-ribosyl)-ATP => Phosphoribosyl-AMP. 1-(5-Phospho-D-ribosyl)-ATP + H2O <=> Phosphoribosyl-AMP + Diphosphate (R04035, EC 3.6.1.31). Catalysed by phosphoribosyl-AMP cyclohydrolase / phosphoribosyl-ATP pyrophosphohydrolase: 102608490.
3) Phosphoribosyl-AMP => 5-(5-Phospho-D-ribosylaminoformimino)-1-(5-phosphoribosyl)-imidazole-4-carboxamide. Phosphoribosyl-AMP + H2O <=> 5-(5-Phospho-D-ribosylaminoformimino)-1-(5-phosphoribosyl)-imidazole-4-carboxamide (R04037, EC 3.5.4.19). Catalysed by phosphoribosyl-AMP cyclohydrolase / phosphoribosyl-ATP pyrophosphohydrolase: 102608490.
4) 5-(5-Phospho-D-ribosylaminoformimino)-1-(5-phosphoribosyl)-imidazole-4-carboxamide <=> N-(5'-Phospho-D-1'-ribulosylformimino)-5-amino-1-(5''-phospho-D-ribosyl)-4-imidazolecarboxamide (R04640, EC 5.3.1.16). Catalysed by phosphoribosylformimino-5-aminoimidazole carboxamide ribotide isomerase: 102622375.
5) N-(5'-Phospho-D-1'-ribulosylformimino)-5-amino-1-(5''-phospho-D-ribosyl)-4-imidazolecarboxamide => D-erythro-1-(Imidazol-4-yl)glycerol 3-phosphate. N-(5'-Phospho-D-1'-ribulosylformimino)-5-amino-1-(5''-phospho-D-ribosyl)-4-imidazolecarboxamide + L-Glutamine <=> D-erythro-1-(Imidazol-4-yl)glycerol 3-phosphate + 1-(5'-Phosphoribosyl)-5-amino-4-imidazolecarboxamide + L-Glutamate (R04558, EC 4.3.2.10). Catalysed by imidazole glycerol-phosphate synthase: 102621956.
6) D-erythro-1-(Imidazol-4-yl)glycerol 3-phosphate => 3-(Imidazol-4-yl)-2-oxopropyl phosphate. D-erythro-1-(Imidazol-4-yl)glycerol 3-phosphate <=> 3-(Imidazol-4-yl)-2-oxopropyl phosphate + H2O (R03457, EC 4.2.1.19). Catalysed by imidazoleglycerol-phosphate dehydratase: 102628679.
7) 3-(Imidazol-4-yl)-2-oxopropyl phosphate => L-Histidinol phosphate. L-Histidinol phosphate + 2-Oxoglutarate <=> 3-(Imidazol-4-yl)-2-oxopropyl phosphate + L-Glutamate (R03243, EC 2.6.1.9). Catalysed by histidinol-phosphate aminotransferase: 102626379.
8) L-Histidinol phosphate => L-Histidinol. L-Histidinol phosphate + H2O <=> L-Histidinol + Orthophosphate (R03013, EC 3.1.3.15). Catalysed by inositol-phosphate phosphatase / L-galactose 1-phosphate phosphatase / histidinol-phosphatase: 102617016.
9) L-Histidinol => L-Histidinal. L-Histidinol + NAD+ <=> L-Histidinal + NADH + H+ (R03012, EC 1.1.1.23). Catalysed by histidinol dehydrogenase: 102615083.
10) L-Histidinal => L-Histidine. L-Histidinal + H2O + NAD+ <=> L-Histidine + NADH + H+ (R01163, EC 1.1.1.23). Catalysed by histidinol dehydrogenase: 102615083.

## Reaction sequence 4
1) Phosphoenolpyruvate + D-Erythrose 4-phosphate => 2-Dehydro-3-deoxy-D-arabino-heptonate 7-phosphate. Phosphoenolpyruvate + D-Erythrose 4-phosphate + H2O <=> 2-Dehydro-3-deoxy-D-arabino-heptonate 7-phosphate + Orthophosphate (R01826, EC 2.5.1.54). Catalysed by 3-deoxy-7-phosphoheptulonate synthase: 102620305, 102623814, 102625514.
2) 2-Dehydro-3-deoxy-D-arabino-heptonate 7-phosphate => 3-Dehydroquinate. 2-Dehydro-3-deoxy-D-arabino-heptonate 7-phosphate <=> 3-Dehydroquinate + Orthophosphate (R03083, EC 4.2.3.4). Catalysed by 3-dehydroquinate synthase: 102631297.
3) 3-Dehydroquinate => 3-Dehydroshikimate. 3-Dehydroquinate <=> 3-Dehydroshikimate + H2O (R03084, EC 4.2.1.10). Catalysed by 3-dehydroquinate dehydratase / shikimate dehydrogenase: 102608214, 102617624, 102625541.
4) 3-Dehydroshikimate => Shikimate. Shikimate + NADP+ <=> 3-Dehydroshikimate + NADPH + H+ (R02413, EC 1.1.1.25). Catalysed by 3-dehydroquinate dehydratase / shikimate dehydrogenase: 102608214, 102617624, 102625541.
5) Shikimate => Shikimate 3-phosphate. ATP + Shikimate <=> ADP + Shikimate 3-phosphate (R02412, EC 2.7.1.71). Catalysed by shikimate kinase: 102616277, 102624107.
6) Shikimate 3-phosphate => 5-O-(1-Carboxyvinyl)-3-phosphoshikimate. Phosphoenolpyruvate + Shikimate 3-phosphate <=> Orthophosphate + 5-O-(1-Carboxyvinyl)-3-phosphoshikimate (R03460, EC 2.5.1.19). Catalysed by 3-phosphoshikimate 1-carboxyvinyltransferase: 102622428.
7) 5-O-(1-Carboxyvinyl)-3-phosphoshikimate => Chorismate. 5-O-(1-Carboxyvinyl)-3-phosphoshikimate <=> Chorismate + Orthophosphate (R01714, EC 4.2.3.5). Catalysed by chorismate synthase: 102627582.

## Reaction sequence 5 (genes listed for only part of it)
1) L-Aspartate => 4-Phospho-L-aspartate. Reaction R00480 (102620870, 102628536), as in step 1 of reaction sequence 2.
2) 4-Phospho-L-aspartate => L-Aspartate 4-semialdehyde. Reaction R02291 (102608194), as in step 2 of reaction sequence 2.
3) L-Aspartate 4-semialdehyde => L-Homoserine. L-Homoserine + NAD+ <=> L-Aspartate 4-semialdehyde + NADH + H+ (R01773, EC 1.1.1.3). Catalysed by bifunctional aspartokinase / homoserine dehydrogenase 1: 102628536. Alternatively: L-Homoserine + NADP+ <=> L-Aspartate 4-semialdehyde + NADPH + H+ (R01775, EC 1.1.1.3). Catalysed by bifunctional aspartokinase / homoserine dehydrogenase 1: 102628536.
4) L-Homoserine => O-Succinyl-L-homoserine. Reaction R01777. No gene is listed for this step.
5) O-Succinyl-L-homoserine => L-Cystathionine. Reaction R03260. No gene is listed for this step.
6) From the product of step 3: L-Homoserine => O-Phospho-L-homoserine. ATP + L-Homoserine <=> ADP + O-Phospho-L-homoserine (R01771, EC 2.7.1.39). Catalysed by homoserine kinase: 102624909.
7) O-Phospho-L-homoserine => L-Cystathionine. O-Phospho-L-homoserine + L-Cysteine <=> L-Cystathionine + Orthophosphate (R13363, EC 2.5.1.160). Catalysed by plant cystathionine gamma-synthase: 102621879.
8) L-Cystathionine => L-Homocysteine. L-Cystathionine + H2O <=> L-Homocysteine + Ammonia + Pyruvate (R01286, EC 4.4.1.13). Catalysed by cysteine-S-conjugate beta-lyase: 102608399.
9) L-Homocysteine => L-Methionine. 5-Methyltetrahydropteroyltri-L-glutamate + L-Homocysteine <=> Tetrahydropteroyltri-L-glutamate + L-Methionine (R04405, EC 2.1.1.14). Catalysed by 5-methyltetrahydropteroyltriglutamate--homocysteine methyltransferase: 102606650, 102616845, 102631249.

## Reaction sequence 6
1) Chorismate => Anthranilate. Chorismate + Ammonia <=> Anthranilate + Pyruvate + H2O (R00985, EC 4.1.3.27). Catalysed by anthranilate synthase component I: 102611316, 102614769; anthranilate synthase component II: 102617249. Alternatively: Chorismate + L-Glutamine <=> Anthranilate + Pyruvate + L-Glutamate (R00986, EC 4.1.3.27). Catalysed by anthranilate synthase component I: 102611316, 102614769; anthranilate synthase component II: 102617249.
2) Anthranilate => N-(5-Phospho-D-ribosyl)anthranilate. N-(5-Phospho-D-ribosyl)anthranilate + Diphosphate <=> Anthranilate + 5-Phospho-alpha-D-ribose 1-diphosphate (R01073, EC 2.4.2.18). Catalysed by anthranilate phosphoribosyltransferase: 102626494.
3) N-(5-Phospho-D-ribosyl)anthranilate <=> 1-(2-Carboxyphenylamino)-1-deoxy-D-ribulose 5-phosphate (R03509, EC 5.3.1.24). Catalysed by phosphoribosylanthranilate isomerase: 102627010.
4) 1-(2-Carboxyphenylamino)-1-deoxy-D-ribulose 5-phosphate => Indoleglycerol phosphate. 1-(2-Carboxyphenylamino)-1-deoxy-D-ribulose 5-phosphate <=> Indoleglycerol phosphate + CO2 + H2O (R03508, EC 4.1.1.48). Catalysed by indole-3-glycerol phosphate synthase: 102611149.
5) Indoleglycerol phosphate => L-Tryptophan. L-Serine + Indoleglycerol phosphate <=> L-Tryptophan + D-Glyceraldehyde 3-phosphate + H2O (R02722, EC 4.2.1.20). Catalysed by tryptophan synthase alpha chain: 102608720, 102608777; tryptophan synthase beta chain: 102613151, 102630901; tryptophan synthase beta chain: 102629591.

## Reaction sequence 7
1) L-Glutamate => N-Acetyl-L-glutamate. Acetyl-CoA + L-Glutamate <=> CoA + N-Acetyl-L-glutamate (R00259, EC 2.3.1.1). Catalysed by glutamate N-acetyltransferase / amino-acid N-acetyltransferase: 102609577; amino-acid N-acetyltransferase: 102626052.
2) N-Acetyl-L-glutamate => N-Acetyl-L-glutamate 5-phosphate. ATP + N-Acetyl-L-glutamate <=> ADP + N-Acetyl-L-glutamate 5-phosphate (R02649, EC 2.7.2.8). Catalysed by acetylglutamate kinase: 102627964.
3) N-Acetyl-L-glutamate 5-phosphate => N-Acetyl-L-glutamate 5-semialdehyde. N-Acetyl-L-glutamate 5-semialdehyde + Orthophosphate + NADP+ <=> N-Acetyl-L-glutamate 5-phosphate + NADPH + H+ (R03443, EC 1.2.1.38). Catalysed by N-acetyl-gamma-glutamyl-phosphate reductase: 102613867.
4) N-Acetyl-L-glutamate 5-semialdehyde => N-Acetylornithine. N-Acetylornithine + 2-Oxoglutarate <=> N-Acetyl-L-glutamate 5-semialdehyde + L-Glutamate (R02283, EC 2.6.1.11). Catalysed by acetylornithine aminotransferase: 102621383.
5) N-Acetylornithine => L-Ornithine. N-Acetylornithine + H2O <=> Acetate + L-Ornithine (R00669, EC 3.5.1.14, 3.5.1.16). Catalysed by acetylornithine deacetylase: 102630616; aminoacylase: 102611318, 102622833. Alternatively: N-Acetylornithine + L-Glutamate <=> L-Ornithine + N-Acetyl-L-glutamate (R02282, EC 2.3.1.35). Catalysed by glutamate N-acetyltransferase / amino-acid N-acetyltransferase: 102609577.

## Reaction sequence 8
1) Glycerone phosphate <=> D-Glyceraldehyde 3-phosphate. D-Glyceraldehyde 3-phosphate <=> Glycerone phosphate (R01015, EC 5.3.1.1). Catalysed by triosephosphate isomerase (TIM): 102617521, 102620111, 102626726.
2) D-Glyceraldehyde 3-phosphate <=> 3-Phospho-D-glyceroyl phosphate. D-Glyceraldehyde 3-phosphate + Orthophosphate + NAD+ <=> 3-Phospho-D-glyceroyl phosphate + NADH + H+ (R01061, EC 1.2.1.12). Catalysed by glyceraldehyde 3-phosphate dehydrogenase (phosphorylating): 102578015, 102624117, 102630521.
3) 3-Phospho-D-glyceroyl phosphate <=> 3-Phospho-D-glycerate. ATP + 3-Phospho-D-glycerate <=> ADP + 3-Phospho-D-glyceroyl phosphate (R01512, EC 2.7.2.3). Catalysed by phosphoglycerate kinase: 102611457, 102611752, 102626467.
4) 3-Phospho-D-glycerate <=> 2-Phospho-D-glycerate. 2-Phospho-D-glycerate <=> 3-Phospho-D-glycerate (R01518, EC 5.4.2.11, 5.4.2.12). Catalysed by 2,3-bisphosphoglycerate-dependent phosphoglycerate mutase: 102612693, 102616660; 2,3-bisphosphoglycerate-independent phosphoglycerate mutase: 102622582; 2,3-bisphosphoglycerate-dependent phosphoglycerate mutase: 102607389.
5) 2-Phospho-D-glycerate <=> Phosphoenolpyruvate. 2-Phospho-D-glycerate <=> Phosphoenolpyruvate + H2O (R00658, EC 4.2.1.11). Catalysed by enolase 1/2/3: 102612999, 102616210, 102622213, 102626839.
6) Phosphoenolpyruvate => Pyruvate. ATP + Pyruvate <=> ADP + Phosphoenolpyruvate (R00200, EC 2.7.1.40). Catalysed by pyruvate kinase: 102578009, 102606913, 102609200, 102611699, 102612172, 102618099, 102619606, 102620014, 102623503, 102627385, 102627705.

## Reaction sequence 9
1) D-Fructose 6-phosphate + D-Glyceraldehyde 3-phosphate <=> D-Erythrose 4-phosphate + D-Xylulose 5-phosphate (R01067, EC 2.2.1.1). Catalysed by transketolase: 102622121.
2) D-Erythrose 4-phosphate + D-Fructose 6-phosphate <=> Sedoheptulose 7-phosphate + D-Glyceraldehyde 3-phosphate. Sedoheptulose 7-phosphate + D-Glyceraldehyde 3-phosphate <=> D-Erythrose 4-phosphate + D-Fructose 6-phosphate (R08575, EC 2.2.1.2). Catalysed by transaldolase: 102621482, 102622193.
3) Sedoheptulose 7-phosphate + D-Glyceraldehyde 3-phosphate <=> D-Ribose 5-phosphate + D-Xylulose 5-phosphate (R01641, EC 2.2.1.1). Catalysed by transketolase: 102622121.
4) D-Xylulose 5-phosphate <=> D-Ribulose 5-phosphate. D-Ribulose 5-phosphate <=> D-Xylulose 5-phosphate (R01529, EC 5.1.3.1). Catalysed by ribulose-phosphate 3-epimerase: 102609480, 102624559.
5) D-Ribulose 5-phosphate <=> D-Ribose 5-phosphate. D-Ribose 5-phosphate <=> D-Ribulose 5-phosphate (R01056, EC 5.3.1.6). Catalysed by ribose 5-phosphate isomerase A: 102608472, 102627714, 102630826.

## Reaction sequence 10
1) Oxaloacetate + Acetyl-CoA => Citrate. Citrate + CoA <=> Acetyl-CoA + H2O + Oxaloacetate (R00351, EC 2.3.3.1). Catalysed by citrate synthase: 102577950, 102629069.
2) Citrate => Isocitrate. Citrate <=> cis-Aconitate + H2O (R01325, EC 4.2.1.3). Catalysed by aconitate hydratase: 102578038, 102609713, 102628904. Then: Isocitrate <=> cis-Aconitate + H2O (R01900, EC 4.2.1.3). Catalysed by aconitate hydratase: 102578038, 102609713, 102628904. Alternatively: Citrate <=> Isocitrate (R01324, EC 4.2.1.3). Catalysed by aconitate hydratase: 102578038, 102609713, 102628904.
3) Isocitrate => 2-Oxoglutarate. Isocitrate + NADP+ <=> Oxalosuccinate + NADPH + H+ (R01899, EC 1.1.1.42). Catalysed by isocitrate dehydrogenase: 102609279, 102618681, 102629733. Then: Oxalosuccinate <=> 2-Oxoglutarate + CO2 (R00268, EC 1.1.1.42). Catalysed by isocitrate dehydrogenase: 102609279, 102618681, 102629733. Alternatively: Isocitrate + NADP+ <=> 2-Oxoglutarate + CO2 + NADPH + H+ (R00267, EC 1.1.1.42). Catalysed by isocitrate dehydrogenase: 102609279, 102618681, 102629733. Alternatively: Isocitrate + NAD+ <=> 2-Oxoglutarate + CO2 + NADH + H+ (R00709, EC 1.1.1.41). Catalysed by isocitrate dehydrogenase (NAD+): 102577933, 102619899, 102626057.

## Reaction sequence 11
1) Chorismate <=> Prephenate (R01715, EC 5.4.99.5). Catalysed by chorismate mutase: 102623566, 102628351.
2) Prephenate => L-Arogenate. Oxaloacetate + L-Arogenate <=> L-Aspartate + Prephenate (R01731, EC 2.6.1.78). Catalysed by bifunctional aspartate aminotransferase and glutamate/aspartate-prephenate aminotransferase: 102629885. Alternatively: L-Arogenate + 2-Oxoglutarate <=> Prephenate + L-Glutamate (R07276, EC 2.6.1.79). Catalysed by bifunctional aspartate aminotransferase and glutamate/aspartate-prephenate aminotransferase: 102629885.
3) L-Arogenate => L-Phenylalanine. L-Arogenate <=> L-Phenylalanine + H2O + CO2 (R00691, EC 4.2.1.51, 4.2.1.91). Catalysed by arogenate/prephenate dehydratase: 102607115, 102618210, 102623111, 102627211, 102627790.

## Reaction sequence 12
1) 3-Phospho-D-glycerate <=> 3-Phosphonooxypyruvate. 3-Phospho-D-glycerate + NAD+ <=> 3-Phosphonooxypyruvate + NADH + H+ (R01513, EC 1.1.1.95). Catalysed by D-3-phosphoglycerate dehydrogenase / 2-oxoglutarate reductase: 102609596, 102621273, 102626787.
2) 3-Phosphonooxypyruvate <=> O-Phospho-L-serine. O-Phospho-L-serine + 2-Oxoglutarate <=> 3-Phosphonooxypyruvate + L-Glutamate (R04173, EC 2.6.1.52). Catalysed by phosphoserine aminotransferase: 102627208.
3) O-Phospho-L-serine => L-Serine. O-Phospho-L-serine + H2O <=> L-Serine + Orthophosphate (R00582, EC 3.1.3.3). Catalysed by phosphoserine phosphatase: 102624884.

## Reaction sequence 13
1) L-Glutamate => L-Glutamyl 5-phosphate. ATP + L-Glutamate <=> ADP + L-Glutamyl 5-phosphate (R00239, EC 2.7.2.11). Catalysed by delta-1-pyrroline-5-carboxylate synthetase: 102609124, 102619471.
2) L-Glutamyl 5-phosphate => L-Glutamate 5-semialdehyde. L-Glutamate 5-semialdehyde + Orthophosphate + NADP+ <=> L-Glutamyl 5-phosphate + NADPH + H+ (R03313, EC 1.2.1.41). Catalysed by delta-1-pyrroline-5-carboxylate synthetase: 102609124, 102619471.
3) L-Glutamate 5-semialdehyde => (S)-1-Pyrroline-5-carboxylate. L-Glutamate 5-semialdehyde <=> (S)-1-Pyrroline-5-carboxylate + H2O (R03314). Non-enzymatic.
4) (S)-1-Pyrroline-5-carboxylate => L-Proline. L-Proline + NADP+ <=> (S)-1-Pyrroline-5-carboxylate + NADPH + H+ (R01251, EC 1.5.1.2). Catalysed by pyrroline-5-carboxylate reductase: 102613618.

## Reaction sequence 14
1) Carbamoyl phosphate + L-Ornithine => L-Citrulline. Carbamoyl phosphate + L-Ornithine <=> Orthophosphate + L-Citrulline (R01398, EC 2.1.3.3). Catalysed by ornithine carbamoyltransferase: 102618690.
2) L-Citrulline + L-Aspartate => N-(L-Arginino)succinate. ATP + L-Citrulline + L-Aspartate <=> AMP + Diphosphate + N-(L-Arginino)succinate (R01954, EC 6.3.4.5). Catalysed by argininosuccinate synthase: 102630538.
3) N-(L-Arginino)succinate => L-Arginine + Fumarate. N-(L-Arginino)succinate <=> Fumarate + L-Arginine (R01086, EC 4.3.2.1). Catalysed by argininosuccinate lyase: 102618891.

## Reaction sequence 15
1) L-Serine => O-Acetyl-L-serine. L-Serine + Acetyl-CoA <=> O-Acetyl-L-serine + CoA (R00586, EC 2.3.1.30). Catalysed by serine O-acetyltransferase: 102615316, 102622152.
2) O-Acetyl-L-serine + Hydrogen sulfide => L-Cysteine. O-Acetyl-L-serine + Hydrogen sulfide <=> L-Cysteine + Acetate (R00897, EC 2.5.1.47). Catalysed by cysteine synthase: 102610473, 102610969, 102611272, 102611751, 102612435, 102612737, 102625983, 102630395; L-3-cyanoalanine synthase/ cysteine synthase: 102609716, 127901209.

## Reaction sequence 16
1) Chorismate => Prephenate. Reaction R01715 (102623566, 102628351), as in step 1 of reaction sequence 11.
2) Prephenate => Phenylpyruvate. Prephenate <=> Phenylpyruvate + H2O + CO2 (R01373, EC 4.2.1.51, 4.2.1.91). Catalysed by arogenate/prephenate dehydratase: 102607115, 102618210, 102623111, 102627211, 102627790.
3) Phenylpyruvate => L-Phenylalanine. L-Phenylalanine + 2-Oxoglutarate <=> Phenylpyruvate + L-Glutamate (R00694, EC 2.6.1.1, 2.6.1.9). Catalysed by aspartate aminotransferase, chloroplastic: 102617301; histidinol-phosphate aminotransferase: 102626379; aspartate aminotransferase, cytoplasmic: 102620904, 102621670, 102622558; aspartate aminotransferase, mitochondrial: 102617696, 102625863; bifunctional aspartate aminotransferase and glutamate/aspartate-prephenate aminotransferase: 102629885.

## Reaction sequence 17 (genes listed for only part of it)
1) Pyruvate => (R)-2-Methylmalate. Reaction R07399. No gene is listed for this step.
2) (R)-2-Methylmalate => 2-Methylmaleate. (R)-2-Methylmalate <=> 2-Methylmaleate + H2O (R03896, EC 4.2.1.35). Catalysed by 3-isopropylmalate/(R)-2-methylmalate dehydratase large subunit: 102613284; 3-isopropylmalate/(R)-2-methylmalate dehydratase small subunit: 102622858.
3) 2-Methylmaleate => D-erythro-3-Methylmalate. 2-Methylmaleate + H2O <=> D-erythro-3-Methylmalate (R03898, EC 4.2.1.35). Catalysed by 3-isopropylmalate/(R)-2-methylmalate dehydratase large subunit: 102613284; 3-isopropylmalate/(R)-2-methylmalate dehydratase small subunit: 102622858.
4) D-erythro-3-Methylmalate => 2-Oxobutanoate. 2-Oxobutanoate + CO2 + NADH + H+ <=> D-erythro-3-Methylmalate + NAD+ (R00994, EC 1.1.1.85). Catalysed by 3-isopropylmalate dehydrogenase: 102627012.

## Further reactions
- N-Acetyl-L-citrulline => L-Citrulline. N-Acetyl-L-citrulline + H2O <=> Acetate + L-Citrulline (R09107, EC 3.5.1.16). Catalysed by acetylornithine deacetylase: 102630616.
- L-Threonine => 2-Oxobutanoate. L-Threonine <=> 2-Oxobutanoate + Ammonia (R00996, EC 4.3.1.19). Catalysed by threonine dehydratase: 102621403.
- L-Methionine => S-Adenosyl-L-methionine. Orthophosphate + Diphosphate + S-Adenosyl-L-methionine <=> ATP + L-Methionine + H2O (R00177, EC 2.5.1.6). Catalysed by S-adenosylmethionine synthetase: 102607487, 102609114, 102618655, 102622739.
- L-Arginine => L-Ornithine + Urea. L-Arginine + H2O <=> L-Ornithine + Urea (R00551, EC 3.5.3.1). Catalysed by arginase: 102618875.
- O-Phospho-L-homoserine => L-Threonine. O-Phospho-L-homoserine + H2O <=> L-Threonine + Orthophosphate (R01466, EC 4.2.3.1). Catalysed by threonine synthase: 102614479, 102628627.
- D-Fructose 6-phosphate <=> D-Fructose 1,6-bisphosphate. ATP + D-Fructose 6-phosphate <=> ADP + D-Fructose 1,6-bisphosphate (R00756, EC 2.7.1.11). Catalysed by 6-phosphofructokinase 1: 102607235, 102616327, 102618905, 102624074, 102625221, 102630185.
- D-Fructose 1,6-bisphosphate <=> D-Glyceraldehyde 3-phosphate. D-Fructose 1,6-bisphosphate <=> Glycerone phosphate + D-Glyceraldehyde 3-phosphate (R01068, EC 4.1.2.13). Catalysed by fructose-bisphosphate aldolase, class I: 102606603, 102610293, 102610883, 102617338.
- 3-(4-Hydroxyphenyl)pyruvate => L-Tyrosine. L-Tyrosine + 2-Oxoglutarate <=> 3-(4-Hydroxyphenyl)pyruvate + L-Glutamate (R00734, EC 2.6.1.1, 2.6.1.9). Catalysed by aspartate aminotransferase, chloroplastic: 102617301; histidinol-phosphate aminotransferase: 102626379; aspartate aminotransferase, cytoplasmic: 102620904, 102621670, 102622558; aspartate aminotransferase, mitochondrial: 102617696, 102625863; bifunctional aspartate aminotransferase and glutamate/aspartate-prephenate aminotransferase: 102629885.
- L-Arogenate => L-Tyrosine. L-Arogenate + NADP+ <=> L-Tyrosine + CO2 + NADPH + H+ (R00733, EC 1.3.1.78). Catalysed by arogenate dehydrogenase (NADP+), plant: 102607475, 102611864, 102624096.
- D-Ribose 5-phosphate => 5-Phospho-alpha-D-ribose 1-diphosphate. ATP + D-Ribose 5-phosphate <=> AMP + 5-Phospho-alpha-D-ribose 1-diphosphate (R01049, EC 2.7.6.1). Catalysed by ribose-phosphate pyrophosphokinase: 102610613, 102626622.
- 3-Methyl-2-oxobutanoic acid => alpha-Isopropylmalate. alpha-Isopropylmalate + CoA <=> Acetyl-CoA + 3-Methyl-2-oxobutanoic acid + H2O (R01213, EC 2.3.3.13). Catalysed by 2-isopropylmalate synthase: 102620455.
- alpha-Isopropylmalate => (2R,3S)-3-Isopropylmalate. (2R,3S)-3-Isopropylmalate <=> alpha-Isopropylmalate (R10170, EC 4.2.1.33). Catalysed by 3-isopropylmalate/(R)-2-methylmalate dehydratase large subunit: 102613284; 3-isopropylmalate/(R)-2-methylmalate dehydratase small subunit: 102622858.
- (2R,3S)-3-Isopropylmalate => 4-Methyl-2-oxopentanoate. (2R,3S)-3-Isopropylmalate + NAD+ <=> 4-Methyl-2-oxopentanoate + CO2 + NADH + H+ (R10052, EC 1.1.1.85). Catalysed by 3-isopropylmalate dehydrogenase: 102627012.
- L-Aspartate <=> Oxaloacetate. L-Aspartate + 2-Oxoglutarate <=> Oxaloacetate + L-Glutamate (R00355, EC 2.6.1.1). Catalysed by aspartate aminotransferase, chloroplastic: 102617301; aspartate aminotransferase, cytoplasmic: 102620904, 102621670, 102622558; aspartate aminotransferase, mitochondrial: 102617696, 102625863.
- L-Aspartate => L-Asparagine. ATP + L-Aspartate + L-Glutamine + H2O <=> AMP + Diphosphate + L-Asparagine + L-Glutamate (R00578, EC 6.3.5.4). Catalysed by asparagine synthase (glutamine-hydrolysing): 102618937, 102628580.
- L-Glutamate => L-Glutamine. ATP + L-Glutamate + Ammonia <=> ADP + Orthophosphate + L-Glutamine (R00253, EC 6.3.1.2). Catalysed by glutamine synthetase: 102610338, 102611307, 102626318.
- L-Threonine <=> Glycine. L-Threonine <=> Glycine + Acetaldehyde (R00751, EC 4.1.2.48). Catalysed by threonine aldolase: 102610938.
- Glycine <=> L-Serine. 5,10-Methylenetetrahydrofolate + Glycine + H2O <=> Tetrahydrofolate + L-Serine (R00945, EC 2.1.2.1). Catalysed by glycine hydroxymethyltransferase: 102610283, 102617050, 102622701, 102629156, 102630127.
- L-Serine => Pyruvate. L-Serine <=> Pyruvate + Ammonia (R00220, EC 4.3.1.19). Catalysed by threonine dehydratase: 102621403.
- 2-Oxoglutarate <=> L-Glutamate. L-Alanine + 2-Oxoglutarate <=> Pyruvate + L-Glutamate (R00258, EC 2.6.1.2). Catalysed by alanine transaminase: 102620489; glutamate--glyoxylate aminotransferase: 102611899.
- (S)-1-Pyrroline-5-carboxylate => L-Proline. L-Proline + NAD+ <=> (S)-1-Pyrroline-5-carboxylate + NADH + H+ (R01248, EC 1.5.1.2). Catalysed by pyrroline-5-carboxylate reductase: 102613618.
- O-Phospho-L-serine => L-Cysteine. O-Phospho-L-serine + Hydrogen sulfide <=> L-Cysteine + Orthophosphate (R07274, EC 2.5.1.47). Catalysed by cysteine synthase: 102610473, 102610969, 102611272, 102611751, 102612435, 102612737, 102625983, 102630395.
- O-Acetyl-L-serine => S-Sulfo-L-cysteine. O-Acetyl-L-serine + Thiosulfate <=> S-Sulfo-L-cysteine + Acetate (R03132, EC 2.5.1.144). Catalysed by S-sulfo-L-cysteine synthase (O-acetyl-L-serine-dependent): 102611226.
- L-Histidinol => L-Histidine. L-Histidinol + 2 NAD+ + H2O <=> L-Histidine + 2 NADH + 2 H+ (R01158, EC 1.1.1.23). Catalysed by histidinol dehydrogenase: 102615083.
- L-Leucine <=> 4-Methyl-2-oxopentanoate. L-Leucine + 2-Oxoglutarate <=> 4-Methyl-2-oxopentanoate + L-Glutamate (R01090, EC 2.6.1.42). Catalysed by branched-chain amino acid aminotransferase: 102614136, 102614378, 102614611, 102627781, 102628273, 102628935.

## Other genes on the map
- 102620225: glutamate synthase 1 [NADH], chloroplastic isoform X1 [K00264; EC 1.4.1.14]

Name of this pathway: Biosynthesis of amino acids - Citrus sinensis (Valencia orange)
KEGG pathway cit01230
Class: Pathway map

This map presents a modular architecture of the biosynthesis pathways of twenty amino acids, which may be viewed as consisting of the core part and its extensions. The core part is the KEGG module for conversion of three-carbon compounds from glyceraldehyde-3P to pyruvate, together with the pathways around serine and glycine. This KEGG module is the most conserved one in the KEGG MODULE database and is found in almost all the completely sequenced genomes. The extensions are the pathways containing the reaction modules RM001, RM033, RM032, and RM002 for biosynthesis of branched-chain amino acids (left) and basic amino acids (bottom), and the pathways for biosynthesis of histidine and aromatic amino acids (top right). It is interesting to note that the so-called essential amino acids that cannot be synthesized in human and other organisms generally appear in these extensions. Furthermore, the bottom extension of basic amino acids appears to be most divergent containing multiple pathways for lysine biosynthesis and multiple gene sets for arginine biosynthesis.

## Modules complete in this genome
- Lysine biosynthesis, DAP aminotransferase pathway, aspartate => lysine (M00527)
- Valine/isoleucine biosynthesis, pyruvate => valine / 2-oxobutanoate => isoleucine (M00019)
- Serine biosynthesis, glycerate-3P => serine (M00020)
- Cysteine biosynthesis, serine => cysteine (M00021)
- Shikimate pathway, phosphoenolpyruvate + erythrose-4P => chorismate (M00022)
- Tryptophan biosynthesis, chorismate => tryptophan (M00023)
- Histidine biosynthesis, PRPP => histidine (M00026)
- Ornithine biosynthesis, glutamate => ornithine (M00028)
- Tyrosine biosynthesis, chorismate => arogenate => tyrosine (M00040)
- Citrate cycle, first carbon oxidation, oxaloacetate => 2-oxoglutarate (M00010)
- Glycolysis, core module involving three-carbon compounds (M00002)
- PRPP biosynthesis, ribose-5P => PRPP (M00005)
- Pentose phosphate pathway, non-oxidative phase, fructose-6P => ribose-5P (M00007)
- Proline biosynthesis, glutamate => proline (M00015)
- Methionine biosynthesis, aspartate => homoserine => methionine (M00017)
- Threonine biosynthesis, aspartate => homoserine => threonine (M00018)
- Isoleucine biosynthesis, threonine => 2-oxobutanoate => isoleucine (M00570)
- Leucine biosynthesis, 2-oxoisovalerate => 2-oxoisocaproate (M00432)
- Arginine biosynthesis, ornithine => arginine (M00844)
- Phenylalanine biosynthesis, chorismate => arogenate => phenylalanine (M00910)
